386585.154 (emmamglass/ProbioticsAndWomensHealth): Amino sugar and nucleotide sugar metabolism
Organism: Escherichia coli O157:H7 str. Sakai
25 reactions and 32 genes.
The model file names no subsystems; reactions are grouped by the subsystem or pathway that their identifiers have in BiGG, VMH, KEGG or MetaCyc, so a group may be only a fragment of its pathway.
Identifiers like ece:Z3694 are KEGG genes, often of other species, which seem to stand in for this genome's matching genes.

1. Protein-N(pai)-phosphohistidine:sugar N(pai)-phosphotransferase (rxn15746_c), EC 2.7.1.69
   N-Acetylmuramate + Protein N-pros-phosphohistidine <-> 2-acetamido-3-O-[(1R)-1-carboxylatoethyl]-2-deoxy-6-O-phosphonato-beta-D-glucopyranose + Protein histidine  (cytosol)
   Genes: ece:Z3694 or emx:FKV68_23350 or ece:Z3683

2. Protein-N(pai)-phosphohistidine:sugar N(pai)-phosphotransferase (rxn15535_c), EC 2.7.1.69
   N-Acetyl-beta-D-glucosamine + Protein N-pros-phosphohistidine <-> N-Acetyl-D-glucosamine 6-phosphate + Protein histidine  (cytosol)
   Genes: ecs:ECs0709

3. N-Acetyl-D-glucosamine-6-phosphate amidohydrolase (rxn01484_c), EC 3.5.1.25
   N-Acetyl-D-glucosamine 6-phosphate + H2O <-> Acetate + D-Glucosamine phosphate  (cytosol)
   Genes: asv:WG31_00240 or eco:b0677

4. D-Glucosamine-6-Phosphate Aminohydrolase (Ketol Isomerizing) (rxn15061_c), EC 3.5.99.6
   D-Glucosamine phosphate + H2O <-> NH3 + 6-O-phosphonato-beta-D-fructofuranose  (cytosol)
   Genes: eco:b0678

5. Phosphoglucosamine Mutase (rxn32450_c), EC 5.4.2.10
   D-Glucosamine phosphate <-> D-Glucosamine1-phosphate  (cytosol)
   Genes: ece:Z4538

6. Glucosamine-1-Phosphate N-Acetyltransferase (rxn30020_c), EC 2.3.1.157
   Acetyl-CoA + D-Glucosamine1-phosphate -> CoA + H+ + N-Acetyl-D-glucosamine1-phosphate  (cytosol)
   Genes: eco:b3730 or cyb:CYB_2635

7. Udp-N-Acetylglucosamine Diphosphorylase (rxn30068_c), EC 2.7.7.23
   N-Acetyl-D-glucosamine1-phosphate + UTP <-> PPi + UDP-N-acetylglucosamine  (cytosol)
   Genes: eco:b3730 or cyb:CYB_2635

8. Phosphoenolpyruvate:Udp-N-Acetyl-D-Glucosamine 1-Carboxyvinyl-Transferase (rxn00461_c), EC 2.5.1.7
   UDP-N-acetylglucosamine + Phosphoenolpyruvate -> UDP-N-acetylglucosamine enolpyruvate + Phosphate  (cytosol)
   Genes: mpli:E1742_16830 or ece:Z4552

9. UDP-N-acetylmuramate:NADP+ oxidoreductase (rxn02285_c), EC 1.1.1.158, 1.3.1.98
   UDP-MurNAc + NADP <-> UDP-N-acetylglucosamine enolpyruvate + NADPH + H+  (cytosol)
   Genes: ece:Z5543

10. UDP-N-acetylmuramate:NADP+ oxidoreductase (rxn02284_c), EC 1.1.1.158, 1.3.1.98
   UDP-MurNAc + NAD <-> NADH + H+ + UDP-N-acetylglucosamine enolpyruvate  (cytosol)
   Genes: ece:Z5543

11. UDP-N-acetyl-D-glucosamine 2-epimerase (rxn00297_c), EC 5.1.3.14
   UDP-N-acetylglucosamine <-> UDP-N-acetyl-D-mannosamine  (cytosol)
   Genes: ecs:ECs4719

12. UDP-N-acetyl-D-mannosamine:NAD+ 1-oxidoreductase (rxn02377_c), EC 1.1.1.-, 1.1.1.336
   UDP-N-acetyl-D-mannosamine + H2O + 2 NAD <-> UDP-N-acetyl-D-mannosaminouronate + 2 NADH + 3 H+  (cytosol)
   Genes: eco:b3787

13. Atp:N-Acetyl-D-Glucosamine 6-Phosphotransferase (rxn15155_c), EC 2.7.1.59
   ATP + N-Acetyl-beta-D-glucosamine <-> ADP + H+ + N-Acetyl-D-glucosamine 6-phosphate  (cytosol)
   Genes: ece:Z1760

14. N-Acetylmuramate 6-Phosphate Hydro-Lyase (N-Acetyl-D-Glucosamine 6-Phosphate Forming) (rxn15745_c), EC 4.2.1.126
   2-acetamido-3-O-[(1R)-1-carboxylatoethyl]-2-deoxy-6-O-phosphonato-beta-D-glucopyranose + H2O <-> D-Lactate + N-Acetyl-D-glucosamine 6-phosphate  (cytosol)
   Genes: ecs:ECs3299

15. N-Acetyl-D-glucosamine 6-phosphate 2-epimerase (rxn01506_c), EC 5.1.3.9
   N-Acetyl-D-glucosamine 6-phosphate <-> N-Acetylmannosamine 6-phosphate  (cytosol)
   Genes: ece:Z4581

16. ATP:N-acyl-D-mannosamine 6-phosphotransferase (rxn01951_c), EC 2.7.1.60
   ATP + N-Acetyl-D-mannosamine <-> ADP + H+ + N-Acetylmannosamine 6-phosphate  (cytosol)
   Genes: ecs:ECs4095

17. rxn07473 (rxn07473_c), EC 1.1.1.305
   UDPglucuronate + NAD -> UDP-L-Ara4O + NADH + CO2  (cytosol)
   Genes: ece:Z3513

18. rxn07474 (rxn07474_c), EC 2.6.1.87, 2.6.1.92
   L-Glutamate + UDP-L-Ara4O <-> UDP-L-Ara4N + 2-Oxoglutarate  (cytosol)
   Genes: ded:DHBDCA_p2675 or ecf:ECH74115_3394

19. Udp-4-Amino-4,6-Dideoxy-N-Acetyl-Beta-L-Altrosamine:2-Oxoglutarate Aminotransferase (rxn16666_c), EC 2.6.1.92
   UDP-2-acetamido-4-amino-2,4,6-trideoxy-beta-L-altrose + 2-Oxoglutarate <-> UDP-2-acetamido-2,6-dideoxy-beta-L-arabino-4-hexulose + L-Glutamate  (cytosol)
   Genes: tid:Thein_0446

20. rxn07475 (rxn07475_c), EC 2.1.2.13
   10-Formyltetrahydrofolate + UDP-L-Ara4N <-> UDP-L-Ara4FN + H+ + Tetrahydrofolate  (cytosol)
   Genes: ece:Z3513

21. Udp-4-Deoxy-4-Formamido-L-Arabinose:Undecaprenyl-Phosphate 4-Deoxy-4-Formamido-L-Arabinosyltransferase (rxn07476_c), EC 2.4.2.-, 2.7.8.30
   H+ + Undecaprenylphosphate + UDP-L-Ara4FN <-> Undecaprenyl phosphate alpha-L-Ara4FN + UDP  (cytosol)
   Genes: ece:Z3512

22. chitobiose N-acetylglucosaminohydrolase (rxn15005_c), EC 3.2.1.52
   Chitobiose + H2O <-> 2 N-Acetyl-beta-D-glucosamine  (cytosol)
   Genes: abra:BN85314460 or aaxa:NCTC10138_00181 or ece:Z1746 or cprv:CYPRO_2013 or gdj:Gdia_1396 or pth:PTH_2281

23. N-Acetylneuraminate pyruvate-lyase (N-acetyl-D-mannosamine-forming) (rxn15267_c), EC 4.1.3.3
   5-acetamido-3,5-dideoxy-D-glycero-beta-D-galacto-non-2-ulopyranosonate <-> N-Acetyl-D-mannosamine + Pyruvate  (cytosol)
   Genes: eco:b3225

24. CDP-4-dehydro-3,6-dideoxy-D-glucose:NAD+ 3-oxydoreductase (rxn02432_c), EC 1.17.1.1
   CDP-4-dehydro-3,6-dideoxy-D-glucose + H2O + NAD <-> CDP-4-dehydro-6-deoxy-D-glucose + NADH + H+  (cytosol)
   Genes: ype:YPO3116

25. CDP-4-dehydro-3,6-dideoxy-D-glucose:NADP+ 3-oxydoreductase (rxn02433_c), EC 1.17.1.1
   H2O + NADP + CDP-4-dehydro-3,6-dideoxy-D-glucose <-> NADPH + H+ + CDP-4-dehydro-6-deoxy-D-glucose  (cytosol)
   Genes: ype:YPO3116